Pathway: Carbon metabolism - Azospirillum oryzae
KEGG pathway aoz01200
Organism: Azospirillum oryzae (Prokaryotes > Bacteria > Alphaproteobacteria > Azospirillum)
The steps and any description are KEGG's general ones. This genome's genes are matched to them by orthology.
Only part of this genome's gene assignments is listed here.
Class: Pathway map

Carbon metabolism is the most basic aspect of life. This map presents an overall view of central carbon metabolism, where the number of carbons is shown for each compound denoted by a circle, excluding a cofactor (CoA, CoM, THF, or THMPT) that is replaced by an asterisk. The map contains carbon utilization pathways of glycolysis (map00010), pentose phosphate pathway (map00030), and citrate cycle (map00020), and six known carbon fixation pathways (map00710 and map00720) as well as some pathways of methane metabolism (map00680). The six carbon fixation pathways are: (1) reductive pentose phosphate cycle (Calvin cycle) in plants and cyanobacteria that perform oxygenic photosynthesis, (2) reductive citrate cycle in photosynthetic green sulfur bacteria and some chemolithoautotrophs, (3) 3-hydroxypropionate bi-cycle in photosynthetic green nonsulfur bacteria, two variants of 4-hydroxybutyrate pathways in Crenarchaeota called (4) hydroxypropionate-hydroxybutyrate cycle and (5) dicarboxylate-hydroxybutyrate cycle, and (6) reductive acetyl-CoA pathway in methanogenic bacteria.

Glycolysis (Embden-Meyerhof pathway), glucose => pyruvate (module M00001, complete in this genome)
1. alpha-D-Glucose => alpha-D-Glucose 6-phosphate. ATP + alpha-D-Glucose <=> ADP + alpha-D-Glucose 6-phosphate (R01786, EC 2.7.1.2). Catalysed by glucokinase: HUE56_11660.
2. alpha-D-Glucose 6-phosphate <=> D-Fructose 6-phosphate (R13199, EC 5.3.1.9). Catalysed by glucose-6-phosphate isomerase: pgi (HUE56_20245).
3. D-Fructose 6-phosphate => D-Fructose 1,6-bisphosphate. ATP + D-Fructose 6-phosphate <=> ADP + D-Fructose 1,6-bisphosphate (R00756, EC 2.7.1.11). Catalysed by ATP-dependent phosphofructokinase / diphosphate-dependent phosphofructokinase: HUE56_15810.
4. D-Fructose 1,6-bisphosphate <=> Glycerone phosphate + D-Glyceraldehyde 3-phosphate (R01068, EC 4.1.2.13). Catalysed by fructose-bisphosphate aldolase, class I: HUE56_19400.
5. Glycerone phosphate <=> D-Glyceraldehyde 3-phosphate. D-Glyceraldehyde 3-phosphate <=> Glycerone phosphate (R01015, EC 5.3.1.1). Catalysed by triosephosphate isomerase (TIM): HUE56_17680.
6. D-Glyceraldehyde 3-phosphate <=> 3-Phospho-D-glyceroyl phosphate. D-Glyceraldehyde 3-phosphate + Orthophosphate + NAD+ <=> 3-Phospho-D-glyceroyl phosphate + NADH + H+ (R01061, EC 1.2.1.12). Catalysed by glyceraldehyde 3-phosphate dehydrogenase (phosphorylating): gap (HUE56_19375).
7. 3-Phospho-D-glyceroyl phosphate <=> 3-Phospho-D-glycerate. ATP + 3-Phospho-D-glycerate <=> ADP + 3-Phospho-D-glyceroyl phosphate (R01512, EC 2.7.2.3). Catalysed by phosphoglycerate kinase: HUE56_12030.
8. 3-Phospho-D-glycerate <=> 2-Phospho-D-glycerate. 2-Phospho-D-glycerate <=> 3-Phospho-D-glycerate (R01518, EC 5.4.2.11, 5.4.2.12). Catalysed by 2,3-bisphosphoglycerate-dependent phosphoglycerate mutase: gpmA (HUE56_24600); 2,3-bisphosphoglycerate-independent phosphoglycerate mutase: HUE56_12935.
9. 2-Phospho-D-glycerate <=> Phosphoenolpyruvate. 2-Phospho-D-glycerate <=> Phosphoenolpyruvate + H2O (R00658, EC 4.2.1.11). Catalysed by enolase 1/2/3: eno (HUE56_27085).
10. Phosphoenolpyruvate => Pyruvate. ATP + Pyruvate <=> ADP + Phosphoenolpyruvate (R00200, EC 2.7.1.40). Catalysed by pyruvate kinase: pyk (HUE56_05995), pyk (HUE56_07450), pyk (HUE56_25130), pyk (HUE56_27190).

Citrate cycle (TCA cycle, Krebs cycle) (module M00009, complete in this genome)
1. Acetyl-CoA + Oxaloacetate <=> Citrate. Citrate + CoA <=> Acetyl-CoA + H2O + Oxaloacetate (R00351, EC 2.3.3.1). Catalysed by citrate synthase: HUE56_07745, gltA (HUE56_18175), gltA (HUE56_22405).
2. Citrate => Isocitrate. Citrate <=> cis-Aconitate + H2O (R01325, EC 4.2.1.3). Catalysed by aconitate hydratase: acnA (HUE56_12445); aconitate hydratase 2 / 2-methylisocitrate dehydratase: acnB (HUE56_03590). Then: Isocitrate <=> cis-Aconitate + H2O (R01900, EC 4.2.1.3). Catalysed by aconitate hydratase: acnA; aconitate hydratase 2 / 2-methylisocitrate dehydratase: acnB. Alternatively: Citrate <=> Isocitrate (R01324, EC 4.2.1.3). Catalysed by aconitate hydratase: acnA; aconitate hydratase 2 / 2-methylisocitrate dehydratase: acnB.
3. Isocitrate => 2-Oxoglutarate. Isocitrate + NADP+ <=> Oxalosuccinate + NADPH + H+ (R01899, EC 1.1.1.42). Catalysed by isocitrate dehydrogenase: HUE56_18540, HUE56_18575. Then: Oxalosuccinate <=> 2-Oxoglutarate + CO2 (R00268, EC 1.1.1.42). Catalysed by isocitrate dehydrogenase: HUE56_18540, HUE56_18575. Alternatively: Isocitrate + NADP+ <=> 2-Oxoglutarate + CO2 + NADPH + H+ (R00267, EC 1.1.1.42). Catalysed by isocitrate dehydrogenase: HUE56_18540, HUE56_18575.
4. 2-Oxoglutarate + Enzyme N6-(lipoyl)lysine => [Dihydrolipoyllysine-residue succinyltransferase] S-succinyldihydrolipoyllysine. 2-Oxoglutarate + Thiamin diphosphate <=> 3-Carboxy-1-hydroxypropyl-ThPP + CO2 (R00621, EC 1.2.4.2). Catalysed by 2-oxoglutarate dehydrogenase E1 component: HUE56_11825. Then: 3-Carboxy-1-hydroxypropyl-ThPP + Enzyme N6-(lipoyl)lysine <=> [Dihydrolipoyllysine-residue succinyltransferase] S-succinyldihydrolipoyllysine + Thiamin diphosphate (R03316, EC 1.2.4.2). Catalysed by 2-oxoglutarate dehydrogenase E1 component: HUE56_11825. Alternatively: 2-Oxoglutarate + Enzyme N6-(lipoyl)lysine <=> [Dihydrolipoyllysine-residue succinyltransferase] S-succinyldihydrolipoyllysine + CO2 (R01700, EC 1.2.4.2). Catalysed by 2-oxoglutarate dehydrogenase E1 component: HUE56_11825.
5. [Dihydrolipoyllysine-residue succinyltransferase] S-succinyldihydrolipoyllysine => Succinyl-CoA + Enzyme N6-(dihydrolipoyl)lysine. Succinyl-CoA + Enzyme N6-(dihydrolipoyl)lysine <=> CoA + [Dihydrolipoyllysine-residue succinyltransferase] S-succinyldihydrolipoyllysine (R02570, EC 2.3.1.61). Catalysed by 2-oxoglutarate dehydrogenase E2 component (dihydrolipoamide succinyltransferase): odhB (HUE56_11820).
6. Enzyme N6-(dihydrolipoyl)lysine => Enzyme N6-(lipoyl)lysine. Enzyme N6-(dihydrolipoyl)lysine + NAD+ <=> Enzyme N6-(lipoyl)lysine + NADH + H+ (R07618, EC 1.8.1.4). Catalysed by dihydrolipoyl dehydrogenase: HUE56_12080, lpdA (HUE56_16970).
7. Succinyl-CoA <=> Succinate. ATP + Succinate + CoA <=> ADP + Orthophosphate + Succinyl-CoA (R00405, EC 6.2.1.5). Catalysed by succinyl-CoA synthetase alpha subunit: sucD (HUE56_11830), sucD (HUE56_27325); succinyl-CoA synthetase beta subunit: sucC (HUE56_11835), sucC (HUE56_27320). Alternatively: Succinyl-CoA + Acetate <=> Acetyl-CoA + Succinate (R10343, EC 2.8.3.18). Catalysed by succinyl-CoA:acetate CoA-transferase: HUE56_05115.
8. Succinate <=> Fumarate. Quinone + Succinate <=> Hydroquinone + Fumarate (R02164, EC 1.3.5.1). Catalysed by succinate dehydrogenase flavoprotein subunit: HUE56_11135, HUE56_26080; succinate dehydrogenase iron-sulfur subunit: HUE56_11140; succinate dehydrogenase cytochrome b subunit: sdhC (HUE56_11125); succinate dehydrogenase membrane anchor subunit: sdhD (HUE56_11130).
9. Fumarate <=> (S)-Malate. (S)-Malate <=> Fumarate + H2O (R01082, EC 4.2.1.2). Catalysed by fumarate hydratase, class I: HUE56_28700; fumarate hydratase, class II: fumC (HUE56_15755).
10. (S)-Malate <=> Oxaloacetate. (S)-Malate + NAD+ <=> Oxaloacetate + NADH + H+ (R00342, EC 1.1.1.37). Catalysed by malate dehydrogenase: mdh (HUE56_11840).

Pentose phosphate pathway, non-oxidative phase, fructose-6P => ribose-5P (module M00007, complete in this genome)
1. D-Fructose 6-phosphate + D-Glyceraldehyde 3-phosphate <=> D-Erythrose 4-phosphate + D-Xylulose 5-phosphate (R01067, EC 2.2.1.1). Catalysed by transketolase: HUE56_03170, HUE56_03195, HUE56_03200, tkt (HUE56_19370), HUE56_28275, HUE56_28280.
2. D-Erythrose 4-phosphate + D-Fructose 6-phosphate <=> Sedoheptulose 7-phosphate + D-Glyceraldehyde 3-phosphate. Sedoheptulose 7-phosphate + D-Glyceraldehyde 3-phosphate <=> D-Erythrose 4-phosphate + D-Fructose 6-phosphate (R08575, EC 2.2.1.2). Catalysed by transaldolase: fsa (HUE56_12110).
3. Sedoheptulose 7-phosphate + D-Glyceraldehyde 3-phosphate <=> D-Ribose 5-phosphate + D-Xylulose 5-phosphate (R01641, EC 2.2.1.1). Catalysed by transketolase: HUE56_03170, HUE56_03195, HUE56_03200, tkt, HUE56_28275, HUE56_28280.
4. D-Xylulose 5-phosphate <=> D-Ribulose 5-phosphate. D-Ribulose 5-phosphate <=> D-Xylulose 5-phosphate (R01529, EC 5.1.3.1). Catalysed by ribulose-phosphate 3-epimerase: HUE56_16920.
5. D-Ribulose 5-phosphate <=> D-Ribose 5-phosphate. D-Ribose 5-phosphate <=> D-Ribulose 5-phosphate (R01056, EC 5.3.1.6). Catalysed by ribose 5-phosphate isomerase B: rpiB (HUE56_19170).

Glyoxylate cycle (module M00012, complete in this genome)
1. Acetyl-CoA + Oxaloacetate <=> Citrate. Reaction R00351 (HUE56_07745, gltA), as in step 1 of module M00009.
2. Citrate => cis-Aconitate. Reaction R01325 (acnA, acnB), as in step 2 of module M00009.
3. cis-Aconitate => Isocitrate. Reaction R01900 (acnA, acnB), as in step 2 of module M00009.
4. Isocitrate => Glyoxylate. Isocitrate <=> Succinate + Glyoxylate (R00479, EC 4.1.3.1). Catalysed by isocitrate/methylisocitrate lyase: aceA (HUE56_04100).
5. Acetyl-CoA + Glyoxylate <=> (S)-Malate. (S)-Malate + CoA <=> Acetyl-CoA + H2O + Glyoxylate (R00472, EC 2.3.3.9). Catalysed by malate synthase: HUE56_03455, aceB (HUE56_21845).
6. (S)-Malate <=> Oxaloacetate. Reaction R00342 (mdh), as in step 10 of module M00009.

Entner-Doudoroff pathway, glucose-6P => glyceraldehyde-3P + pyruvate (module M00008, complete in this genome)
1. beta-D-Glucose 6-phosphate => D-Glucono-1,5-lactone 6-phosphate. beta-D-Glucose 6-phosphate + NADP+ <=> D-Glucono-1,5-lactone 6-phosphate + NADPH + H+ (R02736, EC 1.1.1.363, 1.1.1.49). Catalysed by glucose-6-phosphate 1-dehydrogenase: zwf (HUE56_02555).
2. D-Glucono-1,5-lactone 6-phosphate => 6-Phospho-D-gluconate. D-Glucono-1,5-lactone 6-phosphate + H2O <=> 6-Phospho-D-gluconate (R02035, EC 3.1.1.31). Catalysed by 6-phosphogluconolactonase: pgl (HUE56_25200).
3. 6-Phospho-D-gluconate => 2-Dehydro-3-deoxy-6-phospho-D-gluconate. 6-Phospho-D-gluconate <=> 2-Dehydro-3-deoxy-6-phospho-D-gluconate + H2O (R02036, EC 4.2.1.12). Catalysed by phosphogluconate dehydratase: HUE56_02550.
4. 2-Dehydro-3-deoxy-6-phospho-D-gluconate <=> D-Glyceraldehyde 3-phosphate + Pyruvate (R05605, EC 4.1.2.14). Catalysed by 2-dehydro-3-deoxyphosphogluconate aldolase / (4S)-4-hydroxy-2-oxoglutarate aldolase: HUE56_22445.

Glycine cleavage system (module M00621, complete in this genome)
1. Glycine + Lipoylprotein <=> [Protein]-S8-aminomethyldihydrolipoyllysine + CO2 (R03425, EC 1.4.4.2). Catalysed by glycine cleavage system P protein (glycine dehydrogenase) subunit 1: gcvPA (HUE56_16590); glycine cleavage system P protein (glycine dehydrogenase) subunit 2: gcvPB (HUE56_16595).
2. [Protein]-S8-aminomethyldihydrolipoyllysine + Tetrahydrofolate <=> Dihydrolipoylprotein + 5,10-Methylenetetrahydrofolate + Ammonia (R04125, EC 2.1.2.10). Catalysed by glycine cleavage system T protein (aminomethyltransferase): gcvT (HUE56_16580).
3. Dihydrolipoylprotein => Lipoylprotein. Dihydrolipoylprotein + NAD+ <=> Lipoylprotein + NADH + H+ (R03815, EC 1.8.1.4). Catalysed by dihydrolipoyl dehydrogenase: HUE56_12080, lpdA.
4. From the substrate of step 2: Glycine + Tetrahydrofolate => Ammonia + 5,10-Methylenetetrahydrofolate. Glycine + Tetrahydrofolate + NAD+ <=> 5,10-Methylenetetrahydrofolate + Ammonia + CO2 + NADH + H+ (R01221, EC 1.4.1.27). Catalysed by glycine cleavage system P protein (glycine dehydrogenase) subunit 1: gcvPA; glycine cleavage system P protein (glycine dehydrogenase) subunit 2: gcvPB; dihydrolipoyl dehydrogenase: HUE56_12080, lpdA; glycine cleavage system T protein (aminomethyltransferase): gcvT; glycine cleavage system H protein: gcvH (HUE56_16585).

Serine biosynthesis, glycerate-3P => serine (module M00020, complete in this genome)
1. 3-Phospho-D-glycerate => 3-Phosphonooxypyruvate. 3-Phospho-D-glycerate + NAD+ <=> 3-Phosphonooxypyruvate + NADH + H+ (R01513, EC 1.1.1.95). Catalysed by D-3-phosphoglycerate dehydrogenase / 2-oxoglutarate reductase: serA (HUE56_19045).
2. 3-Phosphonooxypyruvate => O-Phospho-L-serine. O-Phospho-L-serine + 2-Oxoglutarate <=> 3-Phosphonooxypyruvate + L-Glutamate (R04173, EC 2.6.1.52). Catalysed by phosphoserine aminotransferase: HUE56_02070.
3. O-Phospho-L-serine => L-Serine. O-Phospho-L-serine + H2O <=> L-Serine + Orthophosphate (R00582, EC 3.1.3.3). Catalysed by phosphoserine phosphatase: serB (HUE56_13725).

Propanoyl-CoA metabolism, propanoyl-CoA => succinyl-CoA (module M00741, complete in this genome)
1. Propanoyl-CoA => (S)-Methylmalonyl-CoA. ATP + Propanoyl-CoA + HCO3- <=> ADP + Orthophosphate + (S)-Methylmalonyl-CoA (R01859, EC 6.4.1.3). Catalysed by propionyl-CoA carboxylase alpha subunit: HUE56_01910; propionyl-CoA carboxylase beta subunit: HUE56_01905.
2. (S)-Methylmalonyl-CoA => (R)-Methylmalonyl-CoA. (R)-Methylmalonyl-CoA <=> (S)-Methylmalonyl-CoA (R02765, EC 5.1.99.1). Catalysed by methylmalonyl-CoA/ethylmalonyl-CoA epimerase: mce (HUE56_13985).
3. (R)-Methylmalonyl-CoA <=> Succinyl-CoA (R00833, EC 5.4.99.2). Catalysed by methylmalonyl-CoA mutase: scpA (HUE56_01915).

Pyruvate oxidation, pyruvate => acetyl-CoA (module M00307, complete in this genome)
1. Pyruvate + Thiamin diphosphate => 2-(alpha-Hydroxyethyl)thiamine diphosphate. Pyruvate + Thiamin diphosphate <=> 2-(alpha-Hydroxyethyl)thiamine diphosphate + CO2 (R00014, EC 1.2.4.1). Catalysed by pyruvate dehydrogenase E1 component subunit alpha: pdhA (HUE56_16950), pdhA (HUE56_25615); pyruvate dehydrogenase E1 component subunit beta: HUE56_16955, HUE56_25620; pyruvate dehydrogenase E1 component: HUE56_28725.
2. 2-(alpha-Hydroxyethyl)thiamine diphosphate + Enzyme N6-(lipoyl)lysine <=> [Dihydrolipoyllysine-residue acetyltransferase] S-acetyldihydrolipoyllysine + Thiamin diphosphate (R03270, EC 1.2.4.1). Catalysed by pyruvate dehydrogenase E1 component subunit alpha: pdhA; pyruvate dehydrogenase E1 component subunit beta: HUE56_16955, HUE56_25620; pyruvate dehydrogenase E1 component: HUE56_28725.
3. [Dihydrolipoyllysine-residue acetyltransferase] S-acetyldihydrolipoyllysine => Acetyl-CoA + Enzyme N6-(dihydrolipoyl)lysine. Acetyl-CoA + Enzyme N6-(dihydrolipoyl)lysine <=> CoA + [Dihydrolipoyllysine-residue acetyltransferase] S-acetyldihydrolipoyllysine (R02569, EC 2.3.1.12). Catalysed by pyruvate dehydrogenase E2 component (dihydrolipoyllysine-residue acetyltransferase): HUE56_16960, HUE56_19705, HUE56_25625.
- Alternative to steps 1-3: Pyruvate => Acetyl-CoA. Pyruvate + CoA + NAD+ <=> Acetyl-CoA + CO2 + NADH + H+ (R00209, EC 1.2.1.104). Catalysed by pyruvate dehydrogenase E1 component subunit alpha: pdhA; pyruvate dehydrogenase E1 component subunit beta: HUE56_16955, HUE56_25620; pyruvate dehydrogenase E1 component: HUE56_28725; dihydrolipoyl dehydrogenase: HUE56_12080, lpdA; pyruvate dehydrogenase E2 component (dihydrolipoyllysine-residue acetyltransferase): HUE56_16960, HUE56_19705, HUE56_25625. Alternatively: 2 Reduced ferredoxin + Acetyl-CoA + CO2 + 2 H+ <=> 2 Oxidized ferredoxin + Pyruvate + CoA (R01196, EC 1.2.7.1). Catalysed by pyruvate-ferredoxin/flavodoxin oxidoreductase: nifJ (HUE56_03645). Alternatively: Pyruvate + CoA + Oxidized flavodoxin <=> Acetyl-CoA + CO2 + Reduced flavodoxin (R10866, EC 1.2.8.1). Catalysed by pyruvate-ferredoxin/flavodoxin oxidoreductase: nifJ.
4. Enzyme N6-(dihydrolipoyl)lysine => Enzyme N6-(lipoyl)lysine. Reaction R07618 (HUE56_12080, lpdA), as in step 6 of module M00009.

Cysteine biosynthesis, serine => cysteine (module M00021, complete in this genome)
1. L-Serine => O-Acetyl-L-serine. L-Serine + Acetyl-CoA <=> O-Acetyl-L-serine + CoA (R00586, EC 2.3.1.30). Catalysed by serine O-acetyltransferase: cysE (HUE56_04995), cysE (HUE56_14370), cysE (HUE56_20500), HUE56_24635.
2. O-Acetyl-L-serine + Hydrogen sulfide => L-Cysteine. O-Acetyl-L-serine + Hydrogen sulfide <=> L-Cysteine + Acetate (R00897, EC 2.5.1.47). Catalysed by cysteine synthase: HUE56_18060, cysK (HUE56_21965).

Phosphate acetyltransferase-acetate kinase pathway, acetyl-CoA => acetate (module M00579, complete in this genome)
1. Acetyl-CoA <=> Acetyl phosphate. Acetyl-CoA + Orthophosphate <=> CoA + Acetyl phosphate (R00230, EC 2.3.1.8). Catalysed by phosphate acetyltransferase: HUE56_20270.
2. Acetyl phosphate <=> Acetate. ATP + Acetate <=> ADP + Acetyl phosphate (R00315, EC 2.7.2.1). Catalysed by acetate kinase: HUE56_20265.

CAM (Crassulacean acid metabolism), light (module M00169, complete in this genome)
1. (S)-Malate <=> Pyruvate + CO2. (S)-Malate + NADP+ <=> Pyruvate + CO2 + NADPH + H+ (R00216, EC 1.1.1.40). Catalysed by malate dehydrogenase (oxaloacetate-decarboxylating)(NADP+): HUE56_10305, HUE56_24295.
2. Pyruvate => Phosphoenolpyruvate. ATP + Pyruvate + Orthophosphate <=> AMP + Phosphoenolpyruvate + Diphosphate (R00206, EC 2.7.9.1). Catalysed by pyruvate, orthophosphate dikinase: HUE56_11725, HUE56_27205.

Reductive pentose phosphate cycle (Calvin cycle) (module M00165, partly present)
1. CO2 + D-Ribulose 1,5-bisphosphate => 3-Phospho-D-glycerate. Reaction R00024.
2. 3-Phospho-D-glycerate <=> 3-Phospho-D-glyceroyl phosphate. Reaction R01512 (HUE56_12030), as in step 7 of module M00001.
3. 3-Phospho-D-glyceroyl phosphate <=> D-Glyceraldehyde 3-phosphate. Reaction R01061 (gap), as in step 6 of module M00001.
4. D-Glyceraldehyde 3-phosphate <=> Glycerone phosphate. Reaction R01015 (HUE56_17680), as in step 5 of module M00001.
5. D-Glyceraldehyde 3-phosphate + Glycerone phosphate <=> D-Fructose 1,6-bisphosphate. Reaction R01068 (HUE56_19400), as in step 4 of module M00001.
6. D-Fructose 1,6-bisphosphate => D-Fructose 6-phosphate. D-Fructose 1,6-bisphosphate + H2O <=> D-Fructose 6-phosphate + Orthophosphate (R00762, EC 3.1.3.11). Catalysed by fructose-1,6-bisphosphatase II / sedoheptulose-1,7-bisphosphatase: glpX (HUE56_18750).
7. D-Fructose 6-phosphate + D-Glyceraldehyde 3-phosphate <=> D-Erythrose 4-phosphate + D-Xylulose 5-phosphate. Reaction R01067 (HUE56_03170, HUE56_03195, HUE56_03200, tkt, HUE56_28275, HUE56_28280), as in step 1 of module M00007.
8. D-Erythrose 4-phosphate + Glycerone phosphate => Sedoheptulose 1,7-bisphosphate. Sedoheptulose 1,7-bisphosphate <=> Glycerone phosphate + D-Erythrose 4-phosphate (R01829, EC 4.1.2.13). Catalysed by fructose-bisphosphate aldolase, class I: HUE56_19400.
9. From the product of step 7: D-Erythrose 4-phosphate + D-Fructose 6-phosphate <=> Sedoheptulose 7-phosphate + D-Glyceraldehyde 3-phosphate. Reaction R08575 (fsa), as in step 2 of module M00007.
10. From the product of step 8: Sedoheptulose 1,7-bisphosphate => Sedoheptulose 7-phosphate. Sedoheptulose 1,7-bisphosphate + H2O <=> Sedoheptulose 7-phosphate + Orthophosphate (R01845, EC 3.1.3.11, 3.1.3.37). Catalysed by fructose-1,6-bisphosphatase II / sedoheptulose-1,7-bisphosphatase: glpX.
11. Sedoheptulose 7-phosphate + D-Glyceraldehyde 3-phosphate <=> D-Ribose 5-phosphate + D-Xylulose 5-phosphate. Reaction R01641 (HUE56_03170, HUE56_03195, HUE56_03200, tkt, HUE56_28275, HUE56_28280), as in step 3 of module M00007.
12. D-Ribose 5-phosphate <=> D-Ribulose 5-phosphate. Reaction R01056 (rpiB), as in step 5 of module M00007.
13. From the product of step 11: D-Xylulose 5-phosphate <=> D-Ribulose 5-phosphate. Reaction R01529 (HUE56_16920), as in step 4 of module M00007.
14. D-Ribulose 5-phosphate => D-Ribulose 1,5-bisphosphate. Reaction R01523.

Reductive citrate cycle (Arnon-Buchanan cycle) (module M00173, partly present)
1. Acetyl-CoA <=> Pyruvate. Reaction R01196 (nifJ), as in the alternative to steps 1-3 of module M00307. Alternatively: Reaction R10866 (nifJ), as in the alternative to steps 1-3 of module M00307.
2. Pyruvate => Phosphoenolpyruvate. ATP + Pyruvate + H2O <=> AMP + Phosphoenolpyruvate + Orthophosphate (R00199, EC 2.7.9.2). Catalysed by pyruvate, water dikinase: ppsA (HUE56_25550). Alternatively: Reaction R00206 (HUE56_11725, HUE56_27205), as in step 2 of module M00169.
3. Phosphoenolpyruvate => Oxaloacetate. Orthophosphate + Oxaloacetate <=> H2O + Phosphoenolpyruvate + CO2 (R00345, EC 4.1.1.31). Catalysed by phosphoenolpyruvate carboxylase: ppc (HUE56_22535).
4. Oxaloacetate <=> (S)-Malate. Reaction R00342 (mdh), as in step 10 of module M00009.
5. (S)-Malate <=> Fumarate. Reaction R01082 (HUE56_28700, fumC), as in step 9 of module M00009.
6. Fumarate <=> Succinate. Reaction R02164 (HUE56_11135, HUE56_26080, HUE56_11140, sdhC, sdhD), as in step 8 of module M00009.
7. Succinate <=> Succinyl-CoA. Reaction R00405 (sucD, sucC), as in step 7 of module M00009.
8. Succinyl-CoA <=> 2-Oxoglutarate. Reaction R01197.
9. 2-Oxoglutarate <=> Isocitrate. Reaction R00267 (HUE56_18540, HUE56_18575), as in step 3 of module M00009.
10. Isocitrate => cis-Aconitate. Reaction R01900 (acnA, acnB), as in step 2 of module M00009.
11. cis-Aconitate => Citrate. Reaction R01325 (acnA, acnB), as in step 2 of module M00009.
12. Citrate => (3S)-Citryl-CoA. Reaction R01322.
13. (3S)-Citryl-CoA => Oxaloacetate + Acetyl-CoA. Reaction R00354.

Ethylmalonyl pathway (module M00373, partly present)
1. Acetyl-CoA <=> Acetoacetyl-CoA. 2 Acetyl-CoA <=> CoA + Acetoacetyl-CoA (R00238, EC 2.3.1.9). Catalysed by acetyl-CoA C-acetyltransferase: HUE56_02380, HUE56_03245, HUE56_08355, HUE56_13075, HUE56_26860, HUE56_28340.
2. Acetoacetyl-CoA <=> (R)-3-Hydroxybutanoyl-CoA. (R)-3-Hydroxybutanoyl-CoA + NADP+ <=> Acetoacetyl-CoA + NADPH + H+ (R01977, EC 1.1.1.36). Catalysed by acetoacetyl-CoA reductase: phbB (HUE56_13080).
3. (R)-3-Hydroxybutanoyl-CoA <=> Crotonoyl-CoA. (R)-3-Hydroxybutanoyl-CoA <=> Crotonoyl-CoA + H2O (R03027, EC 4.2.1.55). Catalysed by 3-hydroxybutyryl-CoA dehydratase: HUE56_20650, HUE56_26220.
4. Crotonoyl-CoA => (2S)-Ethylmalonyl-CoA. Reaction R09291.
5. (2S)-Ethylmalonyl-CoA <=> (2R)-Ethylmalonyl-CoA (R09979, EC 5.1.99.1). Catalysed by methylmalonyl-CoA/ethylmalonyl-CoA epimerase: mce.
6. (2R)-Ethylmalonyl-CoA => (2S)-Methylsuccinyl-CoA. Reaction R09292.
7. (2S)-Methylsuccinyl-CoA => 2-Methylfumaryl-CoA. Reaction R09293.
8. 2-Methylfumaryl-CoA <=> L-erythro-3-Methylmalyl-CoA. Reaction R05076.
9. L-erythro-3-Methylmalyl-CoA <=> Propanoyl-CoA + Glyoxylate. Reaction R00934.
10. Glyoxylate <=> L-Malyl-CoA. Reaction R00473.
11. L-Malyl-CoA => (S)-Malate. Reaction R10612.
12. From the product of step 9: Propanoyl-CoA => (S)-Methylmalonyl-CoA. Reaction R01859 (HUE56_01910, HUE56_01905), as in step 1 of module M00741.
13. (S)-Methylmalonyl-CoA => (R)-Methylmalonyl-CoA. Reaction R02765 (mce), as in step 2 of module M00741.
14. (R)-Methylmalonyl-CoA => Succinyl-CoA. Reaction R00833 (scpA), as in step 3 of module M00741.

Formaldehyde assimilation, serine pathway (module M00346, partly present)
1. Glycine => L-Serine. 5,10-Methylenetetrahydrofolate + Glycine + H2O <=> Tetrahydrofolate + L-Serine (R00945, EC 2.1.2.1). Catalysed by glycine hydroxymethyltransferase: HUE56_19165.
2. L-Serine => Hydroxypyruvate. Reaction R00588.
3. Hydroxypyruvate => D-Glycerate. D-Glycerate + NAD+ <=> Hydroxypyruvate + NADH + H+ (R01388, EC 1.1.1.29). Catalysed by glycerate dehydrogenase: HUE56_03175, HUE56_26065.
4. D-Glycerate => 2-Phospho-D-glycerate. D-Glycerate + ATP <=> 2-Phospho-D-glycerate + ADP (R08572, EC 2.7.1.165). Catalysed by glycerate 2-kinase: HUE56_07055.
5. 2-Phospho-D-glycerate <=> Phosphoenolpyruvate. Reaction R00658 (eno), as in step 9 of module M00001.
6. Phosphoenolpyruvate => Oxaloacetate. Reaction R00345 (ppc), as in step 3 of module M00173.
7. Oxaloacetate <=> (S)-Malate. Reaction R00342 (mdh), as in step 10 of module M00009.
8. (S)-Malate => L-Malyl-CoA. Reaction R01256.
9. L-Malyl-CoA <=> Glyoxylate. Reaction R00473.
10. Glyoxylate => Glycine. Reaction R00588.

Further reactions
- Acetyl-CoA => Malonyl-CoA. ATP + Acetyl-CoA + HCO3- <=> ADP + Orthophosphate + Malonyl-CoA (R00742, EC 6.4.1.2). Catalysed by acetyl-CoA carboxylase, biotin carboxylase subunit: accC (HUE56_18865), HUE56_25845; acetyl-CoA carboxylase carboxyl transferase subunit alpha: HUE56_21855; acetyl-CoA carboxylase carboxyl transferase subunit beta: HUE56_09560; acetyl-CoA carboxylase biotin carboxyl carrier protein: HUE56_18870, HUE56_25840.
- (S)-3-Hydroxybutanoyl-CoA <=> Acetoacetyl-CoA. (S)-3-Hydroxybutanoyl-CoA + NAD+ <=> Acetoacetyl-CoA + NADH + H+ (R01975, EC 1.1.1.35). Catalysed by 3-hydroxyacyl-CoA dehydrogenase: HUE56_01235, HUE56_28305.
- Hydrogen peroxide => Oxygen. 2 Hydrogen peroxide <=> Oxygen + 2 H2O (R00009, EC 1.11.1.6). Catalysed by catalase: HUE56_01415.
- beta-D-Glucose 6-phosphate => D-Glucono-1,5-lactone 6-phosphate. beta-D-Glucose 6-phosphate + NAD+ <=> D-Glucono-1,5-lactone 6-phosphate + NADH + H+ (R10907, EC 1.1.1.363). Catalysed by glucose-6-phosphate 1-dehydrogenase: zwf.
- CO2 <=> Formylmethanofuran. Formylmethanofuran + 2 Oxidized ferredoxin + H2O <=> Methanofuran + 2 Reduced ferredoxin + CO2 + 2 H+ (R03015, EC 1.2.7.12). Catalysed by formylmethanofuran dehydrogenase subunit A: HUE56_08945; formylmethanofuran dehydrogenase subunit B: HUE56_08940; formylmethanofuran dehydrogenase subunit C: HUE56_08955.
- Formylmethanofuran => 5-Formyl-5,6,7,8-tetrahydromethanopterin. Formylmethanofuran + 5,6,7,8-Tetrahydromethanopterin <=> Methanofuran + 5-Formyl-5,6,7,8-tetrahydromethanopterin (R03390, EC 2.3.1.101). Catalysed by formylmethanofuran--tetrahydromethanopterin N-formyltransferase: fhcD (HUE56_08950).
- 5-Formyl-5,6,7,8-tetrahydromethanopterin <=> 5,10-Methenyltetrahydromethanopterin. 5,10-Methenyltetrahydromethanopterin + H2O <=> 5-Formyl-5,6,7,8-tetrahydromethanopterin + H+ (R03464, EC 3.5.4.27). Catalysed by methenyltetrahydromethanopterin cyclohydrolase: HUE56_08920.
- Acetate => Acetyl-CoA. ATP + Acetate + CoA <=> AMP + Diphosphate + Acetyl-CoA (R00235, EC 6.2.1.1). Catalysed by acetyl-CoA synthetase: acs (HUE56_12485), acsA (HUE56_25610), HUE56_26935, HUE56_29005.
- 10-Formyltetrahydrofolate => 5,10-Methenyltetrahydrofolate. 5,10-Methenyltetrahydrofolate + H2O <=> 10-Formyltetrahydrofolate + H+ (R01655, EC 3.5.4.9). Catalysed by methylenetetrahydrofolate dehydrogenase (NADP+) / methenyltetrahydrofolate cyclohydrolase: folD (HUE56_09530).
- 5,10-Methenyltetrahydrofolate => 5,10-Methylenetetrahydrofolate. 5,10-Methylenetetrahydrofolate + NADP+ <=> 5,10-Methenyltetrahydrofolate + NADPH (R01220, EC 1.5.1.5). Catalysed by methylenetetrahydrofolate dehydrogenase (NADP+) / methenyltetrahydrofolate cyclohydrolase: folD.
- 5,10-Methylenetetrahydrofolate => 5-Methyltetrahydrofolate. 5-Methyltetrahydrofolate + NAD+ <=> 5,10-Methylenetetrahydrofolate + NADH + H+ (R07168, EC 1.5.1.54). Catalysed by methylenetetrahydrofolate reductase (NADH): metF (HUE56_19625).
- Propanoyl-CoA => Propenoyl-CoA. Electron-transferring flavoprotein + Propanoyl-CoA <=> Reduced electron-transferring flavoprotein + Propenoyl-CoA (R04432, EC 1.3.8.1). Catalysed by butyryl-CoA dehydrogenase: HUE56_26085, HUE56_26865.
- 3-Oxopropanoate => Acetyl-CoA. 3-Oxopropanoate + CoA + NAD+ <=> Acetyl-CoA + CO2 + NADH + H+ (R00705, EC 1.2.1.18, 1.2.1.27). Catalysed by malonate-semialdehyde dehydrogenase (acetylating) / methylmalonate-semialdehyde dehydrogenase: HUE56_02160, HUE56_06145.
- 3-Oxopropanoate => Acetyl-CoA. 3-Oxopropanoate + CoA + NADP+ <=> Acetyl-CoA + CO2 + NADPH + H+ (R00706, EC 1.2.1.18). Catalysed by malonate-semialdehyde dehydrogenase (acetylating) / methylmalonate-semialdehyde dehydrogenase: HUE56_02160, HUE56_06145.
- 2-Dehydro-3-deoxy-D-gluconate => 2-Dehydro-3-deoxy-6-phospho-D-gluconate. ATP + 2-Dehydro-3-deoxy-D-gluconate <=> ADP + 2-Dehydro-3-deoxy-6-phospho-D-gluconate (R01541, EC 2.7.1.45). Catalysed by 2-dehydro-3-deoxygluconokinase: HUE56_03940.
- D-Ribose 5-phosphate <=> 5-Phospho-alpha-D-ribose 1-diphosphate. ATP + D-Ribose 5-phosphate <=> AMP + 5-Phospho-alpha-D-ribose 1-diphosphate (R01049, EC 2.7.6.1). Catalysed by ribose-phosphate pyrophosphokinase: HUE56_13490, prs (HUE56_24090), HUE56_25570.
- (Z)-But-2-ene-1,2,3-tricarboxylate <=> (2S,3R)-3-Hydroxybutane-1,2,3-tricarboxylate. (2S,3R)-3-Hydroxybutane-1,2,3-tricarboxylate <=> (Z)-But-2-ene-1,2,3-tricarboxylate + H2O (R04425, EC 4.2.1.99). Catalysed by aconitate hydratase 2 / 2-methylisocitrate dehydratase: acnB; aconitate hydratase A / 2-methylisocitrate dehydratase: acnA.
- D-Glyceraldehyde => D-Glycerate. D-Glyceraldehyde + H2O + Oxidized ferredoxin <=> D-Glycerate + H+ + Reduced ferredoxin (R08571, EC 1.2.7.5). Catalysed by aldehyde:ferredoxin oxidoreductase: HUE56_08740.
- Succinate semialdehyde <=> 4-Hydroxybutanoic acid. 4-Hydroxybutanoic acid + NAD+ <=> Succinate semialdehyde + NADH + H+ (R01644, EC 1.1.1.61). Catalysed by 4-hydroxybutyrate dehydrogenase: HUE56_26230.
- Butanoyl-CoA => Crotonoyl-CoA. Butanoyl-CoA + FAD <=> FADH2 + Crotonoyl-CoA (R01175, EC 1.3.8.1). Catalysed by butyryl-CoA dehydrogenase: HUE56_26085, HUE56_26865.
- (S)-3-Hydroxybutanoyl-CoA <=> Acetoacetyl-CoA. (S)-3-Hydroxybutanoyl-CoA + NADP+ <=> Acetoacetyl-CoA + NADPH + H+ (R01976, EC 1.1.1.157). Catalysed by 3-hydroxybutyryl-CoA dehydrogenase: paaC (HUE56_04050), HUE56_08785, HUE56_23070, HUE56_23960.
- 2-Oxoglutarate => Succinyl-CoA. 2-Oxoglutarate + CoA + NAD+ <=> Succinyl-CoA + CO2 + NADH + H+ (R08549, EC 1.2.1.105). Catalysed by 2-oxoglutarate dehydrogenase E1 component: HUE56_11825; dihydrolipoyl dehydrogenase: HUE56_12080, lpdA; 2-oxoglutarate dehydrogenase E2 component (dihydrolipoamide succinyltransferase): odhB.
- alpha-D-Glucose 6-phosphate <=> beta-D-Fructose 6-phosphate (R02740, EC 5.3.1.9). Catalysed by glucose-6-phosphate isomerase: pgi.
- L-Serine => Ammonia + Pyruvate. L-Serine <=> Pyruvate + Ammonia (R00220, EC 4.3.1.19). Catalysed by threonine dehydratase: HUE56_17825, HUE56_28380.
- Formylmethanofuran => Formate. Formylmethanofuran + H2O <=> Formate + Methanofuran (R08060, EC 1.2.7.12). Catalysed by formylmethanofuran dehydrogenase subunit A: HUE56_08945; formylmethanofuran dehydrogenase subunit B: HUE56_08940; formylmethanofuran dehydrogenase subunit C: HUE56_08955.
- Formate => CO2. Formate + NAD+ <=> H+ + CO2 + NADH (R00519, EC 1.17.1.9). Catalysed by formate dehydrogenase major subunit: HUE56_05165, HUE56_20095, fdhF (HUE56_26705); formate dehydrogenase iron-sulfur subunit: HUE56_05160, HUE56_20090, HUE56_26710; formate dehydrogenase subunit delta: HUE56_26695; formate dehydrogenase subunit gamma: HUE56_05155, HUE56_20080, HUE56_26715.
- 5,10-Methylenetetrahydromethanopterin => 5,10-Methenyltetrahydromethanopterin. 5,10-Methylenetetrahydromethanopterin + NADP+ <=> 5,10-Methenyltetrahydromethanopterin + NADPH (R08059, EC 1.5.1.-). Catalysed by methylene-tetrahydromethanopterin dehydrogenase: HUE56_08930.
- D-Gluconic acid => 6-Phospho-D-gluconate. ATP + D-Gluconic acid <=> ADP + 6-Phospho-D-gluconate (R01737, EC 2.7.1.12). Catalysed by gluconokinase: HUE56_05700.
- Formaldehyde => Formate. S-Formylglutathione + H2O <=> Formate + Glutathione (R00527, EC 3.1.2.12). Catalysed by S-formylglutathione hydrolase: fghA (HUE56_02870).
- Formaldehyde => Formate. S-(Hydroxymethyl)glutathione + NAD+ <=> S-Formylglutathione + NADH + H+ (R06983, EC 1.1.1.284). Catalysed by S-(hydroxymethyl)glutathione dehydrogenase / alcohol dehydrogenase: HUE56_02875.
- Formaldehyde => 5,10-Methylenetetrahydromethanopterin. 5,6,7,8-Tetrahydromethanopterin + Formaldehyde <=> 5,10-Methylenetetrahydromethanopterin + H2O (R08058, EC 4.2.1.147). Catalysed by 5,6,7,8-tetrahydromethanopterin hydro-lyase: fae (HUE56_08815), fae (HUE56_08905).
- Formamide => Formate + Ammonia. Formamide + H2O <=> Formate + Ammonia (R00524, EC 3.5.1.49). Catalysed by formamidase: HUE56_07690.
- D-Glucono-1,5-lactone => D-Gluconic acid. D-Glucono-1,5-lactone + H2O <=> D-Gluconic acid (R01519, EC 3.1.1.17). Catalysed by gluconolactonase: HUE56_26190.

Modules complete in this genome
- Serine biosynthesis, glycerate-3P => serine (M00020)
- Cysteine biosynthesis, serine => cysteine (M00021)
- Citrate cycle, first carbon oxidation, oxaloacetate => 2-oxoglutarate (M00010)
- Citrate cycle, second carbon oxidation, 2-oxoglutarate => oxaloacetate (M00011)
- Glyoxylate cycle (M00012)
- Glycolysis, core module involving three-carbon compounds (M00002)
- PRPP biosynthesis, ribose-5P => PRPP (M00005)
- Glycolysis (Embden-Meyerhof pathway), glucose => pyruvate (M00001)
- Pentose phosphate pathway, non-oxidative phase, fructose-6P => ribose-5P (M00007)
- Entner-Doudoroff pathway, glucose-6P => glyceraldehyde-3P + pyruvate (M00008)
- Citrate cycle (TCA cycle, Krebs cycle) (M00009)
- Propanoyl-CoA metabolism, propanoyl-CoA => succinyl-CoA (M00741)
- Glycine cleavage system (M00621)
- Phosphate acetyltransferase-acetate kinase pathway, acetyl-CoA => acetate (M00579)
- CAM (Crassulacean acid metabolism), dark (M00168)
- Pyruvate oxidation, pyruvate => acetyl-CoA (M00307)
- CAM (Crassulacean acid metabolism), light (M00169)
